A KEGG organism pathway
Organism: Chryseobacterium sp. 6424 (Prokaryotes > Bacteria > Bacteroidota > Chryseobacterium)
Derived from the reference map by orthology, which does not show that the pathway is active here.

## Reaction sequence 1 (genes listed for only part of it)
(1) Propanoyl-CoA => (S)-Methylmalonyl-CoA. Reaction R01859. No gene is listed for this step.
(2) (S)-Methylmalonyl-CoA <=> (R)-Methylmalonyl-CoA. (R)-Methylmalonyl-CoA <=> (S)-Methylmalonyl-CoA (R02765, EC 5.1.99.1). Catalysed by methylmalonyl-CoA/ethylmalonyl-CoA epimerase: mce (CO230_08360).
(3) (R)-Methylmalonyl-CoA <=> Succinyl-CoA (R00833, EC 5.4.99.2). Catalysed by methylmalonyl-CoA mutase: CO230_06950.

## Further reactions
- Thiamin diphosphate + 2-Oxobutanoate => 2-(alpha-Hydroxypropyl)thiamine diphosphate. 2-Oxobutanoate + Thiamin diphosphate <=> 2-(alpha-Hydroxypropyl)thiamine diphosphate + CO2 (R10996, EC 1.2.4.4). Catalysed by 2-oxoisovalerate dehydrogenase E1 component: CO230_05290.
- 2-(alpha-Hydroxypropyl)thiamine diphosphate + Enzyme N6-(lipoyl)lysine <=> Enzyme N6-(S-propyldihydrolipoyl)lysine + Thiamin diphosphate (R10997, EC 1.2.4.4). Catalysed by 2-oxoisovalerate dehydrogenase E1 component: CO230_05290.
- Enzyme N6-(dihydrolipoyl)lysine => Enzyme N6-(lipoyl)lysine. Enzyme N6-(dihydrolipoyl)lysine + NAD+ <=> Enzyme N6-(lipoyl)lysine + NADH + H+ (R07618, EC 1.8.1.4). Catalysed by dihydrolipoyl dehydrogenase: lpdA (CO230_04405), lpdA (CO230_06695).
- Acetyl-CoA => Malonyl-CoA. ATP + Acetyl-CoA + HCO3- <=> ADP + Orthophosphate + Malonyl-CoA (R00742, EC 6.4.1.2). Catalysed by acetyl-CoA carboxylase, biotin carboxylase subunit: accC (CO230_09615); acetyl-CoA carboxylase carboxyl transferase subunit alpha: CO230_09565; acetyl-CoA carboxylase carboxyl transferase subunit beta: accD (CO230_11600); acetyl-CoA carboxylase biotin carboxyl carrier protein: accB (CO230_09620).
- Succinate <=> Succinyl-CoA. ATP + Succinate + CoA <=> ADP + Orthophosphate + Succinyl-CoA (R00405, EC 6.2.1.5). Catalysed by succinyl-CoA synthetase alpha subunit: CO230_02405; succinyl-CoA synthetase beta subunit: CO230_10520.

The pathway described above: Propanoate metabolism - Chryseobacterium sp. 6424
KEGG pathway chrz00640
Class: Metabolism > Carbohydrate metabolism
